universe_cyanobacteria (cdanielmachado/carveme): Heavy Metal Tolerance
Organism: an organism or community that the file does not name
6 reactions.
The model file names no subsystems; reactions are grouped by the subsystem or pathway that their identifiers have in BiGG, VMH, KEGG or MetaCyc, so a group may be only a fragment of its pathway.

1. Arsenite transporter via proton antiport  periplasm
   Arsenite [cytosol] + H+ [periplasm] -> Arsenite [periplasm] + H+ [cytosol]

2. Cadmium  Cd2  transport out via proton antiport  cytosolexternal
   Cadmium [cytosol] + H+ [periplasm] -> Cadmium [extracellular space] + H+ [cytosol]

3. Cadmium  Cd2  transport out via proton antiport  periplasmexternal
   Cadmium [periplasm] + H+ [periplasm] -> Cadmium [extracellular space] + H+ [cytosol]

4. Copper  Cu2  transport out via proton antiport  periplasm
   Copper [cytosol] + H+ [periplasm] + Potassium [periplasm] -> Copper [periplasm] + H+ [cytosol] + Potassium [cytosol]

5. Zinc  Zn2  transport out via proton antiport  cytosolexternal
   H+ [periplasm] + Zinc [cytosol] -> H+ [cytosol] + Zinc [extracellular space]

6. Zinc  Zn2  transport out via proton antiport  periplasmexternal
   H+ [periplasm] + Zinc [periplasm] -> H+ [cytosol] + Zinc [extracellular space]